A KEGG organism pathway
Organism: Spongiibacter nanhainus (Prokaryotes > Bacteria > other Gammaproteobacteria > Spongiibacter)
Projected from a reference pathway through KEGG orthologs, so not all of it need apply to this organism.
Only part of this genome's gene assignments is listed here.

Reaction sequence 1 (genes listed for only part of it)
(1) Pyruvate => (S)-2-Acetolactate. (S)-2-Acetolactate + CO2 <=> 2 Pyruvate (R00226, EC 2.2.1.6). Catalysed by acetolactate synthase I/III small subunit: ilvN (I6N98_11525).
(2) (S)-2-Acetolactate <=> 3-Hydroxy-3-methyl-2-oxobutanoic acid (R05071, EC 1.1.1.86). Catalysed by ketol-acid reductoisomerase: ilvC (I6N98_14530).
(3) 3-Hydroxy-3-methyl-2-oxobutanoic acid => (R)-2,3-Dihydroxy-3-methylbutanoate. (R)-2,3-Dihydroxy-3-methylbutanoate + NADP+ <=> 3-Hydroxy-3-methyl-2-oxobutanoic acid + NADPH + H+ (R04440, EC 1.1.1.86). Catalysed by ketol-acid reductoisomerase: ilvC.
  Alternative to steps 2-3: (S)-2-Acetolactate => (R)-2,3-Dihydroxy-3-methylbutanoate. (R)-2,3-Dihydroxy-3-methylbutanoate + NADP+ <=> (S)-2-Acetolactate + NADPH + H+ (R04439, EC 1.1.1.86). Catalysed by ketol-acid reductoisomerase: ilvC.
(4) (R)-2,3-Dihydroxy-3-methylbutanoate => 3-Methyl-2-oxobutanoic acid. (R)-2,3-Dihydroxy-3-methylbutanoate <=> 3-Methyl-2-oxobutanoic acid + H2O (R04441, EC 4.2.1.9). Catalysed by dihydroxy-acid dehydratase: ilvD (I6N98_17515).
(5) 3-Methyl-2-oxobutanoic acid <=> L-Valine. Reaction R01214.
(6) New starting compound: 2-Oxobutanoate => (S)-2-Aceto-2-hydroxybutanoate. Pyruvate + 2-Oxobutanoate <=> (S)-2-Aceto-2-hydroxybutanoate + CO2 (R08648, EC 2.2.1.6). Catalysed by acetolactate synthase I/III small subunit: ilvN.
(7) (S)-2-Aceto-2-hydroxybutanoate <=> (R)-3-Hydroxy-3-methyl-2-oxopentanoate (R05069, EC 1.1.1.86). Catalysed by ketol-acid reductoisomerase: ilvC.
(8) (R)-3-Hydroxy-3-methyl-2-oxopentanoate => (R)-2,3-Dihydroxy-3-methylpentanoate. (R)-2,3-Dihydroxy-3-methylpentanoate + NADP+ <=> (R)-3-Hydroxy-3-methyl-2-oxopentanoate + NADPH + H+ (R05068, EC 1.1.1.86). Catalysed by ketol-acid reductoisomerase: ilvC.
(9) (R)-2,3-Dihydroxy-3-methylpentanoate => (S)-3-Methyl-2-oxopentanoic acid. (R)-2,3-Dihydroxy-3-methylpentanoate <=> (S)-3-Methyl-2-oxopentanoic acid + H2O (R05070, EC 4.2.1.9). Catalysed by dihydroxy-acid dehydratase: ilvD.
(10) (S)-3-Methyl-2-oxopentanoic acid <=> L-Isoleucine. Reaction R02199.

Reaction sequence 2 (genes listed for only part of it)
(1) L-Aspartate => 4-Phospho-L-aspartate. Reaction R00480.
(2) 4-Phospho-L-aspartate => L-Aspartate 4-semialdehyde. L-Aspartate 4-semialdehyde + Orthophosphate + NADP+ <=> 4-Phospho-L-aspartate + NADPH + H+ (R02291, EC 1.2.1.11). Catalysed by aspartate-semialdehyde dehydrogenase: asd (I6N98_10230).
(3) L-Aspartate 4-semialdehyde => (2S,4S)-4-Hydroxy-2,3,4,5-tetrahydrodipicolinate. Reaction R10147.
(4) (2S,4S)-4-Hydroxy-2,3,4,5-tetrahydrodipicolinate => 2,3,4,5-Tetrahydrodipicolinate. 2,3,4,5-Tetrahydrodipicolinate + NAD+ + H2O <=> (2S,4S)-4-Hydroxy-2,3,4,5-tetrahydrodipicolinate + NADH + H+ (R04198, EC 1.17.1.8). Catalysed by 4-hydroxy-tetrahydrodipicolinate reductase: dapB (I6N98_15445). Alternatively: 2,3,4,5-Tetrahydrodipicolinate + NADP+ + H2O <=> (2S,4S)-4-Hydroxy-2,3,4,5-tetrahydrodipicolinate + NADPH + H+ (R04199, EC 1.17.1.8). Catalysed by 4-hydroxy-tetrahydrodipicolinate reductase: dapB.
(5) 2,3,4,5-Tetrahydrodipicolinate => N-Succinyl-2-L-amino-6-oxoheptanedioate. Succinyl-CoA + 2,3,4,5-Tetrahydrodipicolinate + H2O <=> CoA + N-Succinyl-2-L-amino-6-oxoheptanedioate (R04365, EC 2.3.1.117). Catalysed by 2,3,4,5-tetrahydropyridine-2,6-dicarboxylate N-succinyltransferase: dapD (I6N98_12345).
(6) N-Succinyl-2-L-amino-6-oxoheptanedioate => N-Succinyl-LL-2,6-diaminoheptanedioate. N-Succinyl-LL-2,6-diaminoheptanedioate + 2-Oxoglutarate <=> N-Succinyl-2-L-amino-6-oxoheptanedioate + L-Glutamate (R04475, EC 2.6.1.17). Catalysed by N-succinyldiaminopimelate aminotransferase: dapC (I6N98_12325).
(7) N-Succinyl-LL-2,6-diaminoheptanedioate => LL-2,6-Diaminoheptanedioate. N-Succinyl-LL-2,6-diaminoheptanedioate + H2O <=> Succinate + LL-2,6-Diaminoheptanedioate (R02734, EC 3.5.1.18). Catalysed by succinyl-diaminopimelate desuccinylase: dapE (I6N98_12415).
(8) LL-2,6-Diaminoheptanedioate <=> meso-2,6-Diaminoheptanedioate (R02735, EC 5.1.1.7). Catalysed by diaminopimelate epimerase: dapF (I6N98_03510).
(9) meso-2,6-Diaminoheptanedioate => L-Lysine. Reaction R00451.

Reaction sequence 3 (genes listed for only part of it)
(1) Phosphoenolpyruvate + D-Erythrose 4-phosphate => 2-Dehydro-3-deoxy-D-arabino-heptonate 7-phosphate. Phosphoenolpyruvate + D-Erythrose 4-phosphate + H2O <=> 2-Dehydro-3-deoxy-D-arabino-heptonate 7-phosphate + Orthophosphate (R01826, EC 2.5.1.54). Catalysed by 3-deoxy-7-phosphoheptulonate synthase: I6N98_08775.
(2) 2-Dehydro-3-deoxy-D-arabino-heptonate 7-phosphate => 3-Dehydroquinate. 2-Dehydro-3-deoxy-D-arabino-heptonate 7-phosphate <=> 3-Dehydroquinate + Orthophosphate (R03083, EC 4.2.3.4). Catalysed by 3-dehydroquinate synthase: aroB (I6N98_03680).
(3) 3-Dehydroquinate => 3-Dehydroshikimate. 3-Dehydroquinate <=> 3-Dehydroshikimate + H2O (R03084, EC 4.2.1.10). Catalysed by 3-dehydroquinate dehydratase II: aroQ (I6N98_06080).
(4) 3-Dehydroshikimate => Shikimate. Shikimate + NADP+ <=> 3-Dehydroshikimate + NADPH + H+ (R02413, EC 1.1.1.25). Catalysed by shikimate dehydrogenase: aroE (I6N98_00105).
(5) Shikimate => Shikimate 3-phosphate. Reaction R02412.
(6) Shikimate 3-phosphate => 5-O-(1-Carboxyvinyl)-3-phosphoshikimate. Phosphoenolpyruvate + Shikimate 3-phosphate <=> Orthophosphate + 5-O-(1-Carboxyvinyl)-3-phosphoshikimate (R03460, EC 2.5.1.19). Catalysed by cyclohexadieny/prephenate dehydrogenase / 3-phosphoshikimate 1-carboxyvinyltransferase: aroA (I6N98_10620).
(7) 5-O-(1-Carboxyvinyl)-3-phosphoshikimate => Chorismate. 5-O-(1-Carboxyvinyl)-3-phosphoshikimate <=> Chorismate + Orthophosphate (R01714, EC 4.2.3.5). Catalysed by chorismate synthase: aroC (I6N98_08390).

Reaction sequence 4 (genes listed for only part of it)
(1) 5-Phospho-alpha-D-ribose 1-diphosphate => 1-(5-Phospho-D-ribosyl)-ATP. 1-(5-Phospho-D-ribosyl)-ATP + Diphosphate <=> ATP + 5-Phospho-alpha-D-ribose 1-diphosphate (R01071, EC 2.4.2.17). Catalysed by ATP phosphoribosyltransferase: I6N98_04100.
(2) 1-(5-Phospho-D-ribosyl)-ATP => Phosphoribosyl-AMP. Reaction R04035.
(3) Phosphoribosyl-AMP => 5-(5-Phospho-D-ribosylaminoformimino)-1-(5-phosphoribosyl)-imidazole-4-carboxamide. Phosphoribosyl-AMP + H2O <=> 5-(5-Phospho-D-ribosylaminoformimino)-1-(5-phosphoribosyl)-imidazole-4-carboxamide (R04037, EC 3.5.4.19). Catalysed by phosphoribosyl-AMP cyclohydrolase: hisI (I6N98_03610), hisI (I6N98_14060).
(4) 5-(5-Phospho-D-ribosylaminoformimino)-1-(5-phosphoribosyl)-imidazole-4-carboxamide <=> N-(5'-Phospho-D-1'-ribulosylformimino)-5-amino-1-(5''-phospho-D-ribosyl)-4-imidazolecarboxamide (R04640, EC 5.3.1.16). Catalysed by phosphoribosylformimino-5-aminoimidazole carboxamide ribotide isomerase: hisA (I6N98_02355).
(5) N-(5'-Phospho-D-1'-ribulosylformimino)-5-amino-1-(5''-phospho-D-ribosyl)-4-imidazolecarboxamide => D-erythro-1-(Imidazol-4-yl)glycerol 3-phosphate. N-(5'-Phospho-D-1'-ribulosylformimino)-5-amino-1-(5''-phospho-D-ribosyl)-4-imidazolecarboxamide + L-Glutamine <=> D-erythro-1-(Imidazol-4-yl)glycerol 3-phosphate + 1-(5'-Phosphoribosyl)-5-amino-4-imidazolecarboxamide + L-Glutamate (R04558, EC 4.3.2.10). Catalysed by imidazole glycerol-phosphate synthase subunit HisF: hisF (I6N98_02360); imidazole glycerol-phosphate synthase subunit HisH: hisH (I6N98_02350).
(6) D-erythro-1-(Imidazol-4-yl)glycerol 3-phosphate => 3-(Imidazol-4-yl)-2-oxopropyl phosphate. D-erythro-1-(Imidazol-4-yl)glycerol 3-phosphate <=> 3-(Imidazol-4-yl)-2-oxopropyl phosphate + H2O (R03457, EC 4.2.1.19). Catalysed by imidazoleglycerol-phosphate dehydratase: hisB (I6N98_02345).
(7) 3-(Imidazol-4-yl)-2-oxopropyl phosphate => L-Histidinol phosphate. Reaction R03243.
(8) L-Histidinol phosphate => L-Histidinol. Reaction R03013.
(9) L-Histidinol => L-Histidinal. L-Histidinol + NAD+ <=> L-Histidinal + NADH + H+ (R03012, EC 1.1.1.23). Catalysed by histidinol dehydrogenase: hisD (I6N98_04105).
(10) L-Histidinal => L-Histidine. L-Histidinal + H2O + NAD+ <=> L-Histidine + NADH + H+ (R01163, EC 1.1.1.23). Catalysed by histidinol dehydrogenase: hisD.

Reaction sequence 5
(1) D-Fructose 6-phosphate + D-Glyceraldehyde 3-phosphate <=> D-Erythrose 4-phosphate + D-Xylulose 5-phosphate (R01067, EC 2.2.1.1). Catalysed by transketolase: tkt (I6N98_16990).
(2) D-Erythrose 4-phosphate + D-Fructose 6-phosphate <=> Sedoheptulose 7-phosphate + D-Glyceraldehyde 3-phosphate. Sedoheptulose 7-phosphate + D-Glyceraldehyde 3-phosphate <=> D-Erythrose 4-phosphate + D-Fructose 6-phosphate (R08575, EC 2.2.1.2). Catalysed by transaldolase: tal (I6N98_07045).
(3) Sedoheptulose 7-phosphate + D-Glyceraldehyde 3-phosphate <=> D-Ribose 5-phosphate + D-Xylulose 5-phosphate (R01641, EC 2.2.1.1). Catalysed by transketolase: tkt.
(4) D-Xylulose 5-phosphate <=> D-Ribulose 5-phosphate. D-Ribulose 5-phosphate <=> D-Xylulose 5-phosphate (R01529, EC 5.1.3.1). Catalysed by ribulose-phosphate 3-epimerase: rpe (I6N98_05955).
(5) D-Ribulose 5-phosphate <=> D-Ribose 5-phosphate. D-Ribose 5-phosphate <=> D-Ribulose 5-phosphate (R01056, EC 5.3.1.6). Catalysed by ribose 5-phosphate isomerase A: rpiA (I6N98_17245).

Reaction sequence 6 (genes listed for only part of it)
(1) L-Glutamate => N-Acetyl-L-glutamate. Acetyl-CoA + L-Glutamate <=> CoA + N-Acetyl-L-glutamate (R00259, EC 2.3.1.1). Catalysed by glutamate N-acetyltransferase / amino-acid N-acetyltransferase: argJ (I6N98_04280); amino-acid N-acetyltransferase: argA (I6N98_01170).
(2) N-Acetyl-L-glutamate => N-Acetyl-L-glutamate 5-phosphate. ATP + N-Acetyl-L-glutamate <=> ADP + N-Acetyl-L-glutamate 5-phosphate (R02649, EC 2.7.2.8). Catalysed by acetylglutamate kinase: argB (I6N98_17990).
(3) N-Acetyl-L-glutamate 5-phosphate => N-Acetyl-L-glutamate 5-semialdehyde. Reaction R03443.
(4) N-Acetyl-L-glutamate 5-semialdehyde => N-Acetylornithine. Reaction R02283.
(5) N-Acetylornithine => L-Ornithine. N-Acetylornithine + H2O <=> Acetate + L-Ornithine (R00669, EC 3.5.1.16). Catalysed by acetylornithine deacetylase: argE (I6N98_17955). Alternatively: N-Acetylornithine + L-Glutamate <=> L-Ornithine + N-Acetyl-L-glutamate (R02282, EC 2.3.1.35). Catalysed by glutamate N-acetyltransferase / amino-acid N-acetyltransferase: argJ.

Reaction sequence 7 (genes listed for only part of it)
(1) Glycerone phosphate <=> D-Glyceraldehyde 3-phosphate. Reaction R01015.
(2) D-Glyceraldehyde 3-phosphate <=> 3-Phospho-D-glyceroyl phosphate. D-Glyceraldehyde 3-phosphate + Orthophosphate + NAD+ <=> 3-Phospho-D-glyceroyl phosphate + NADH + H+ (R01061, EC 1.2.1.12). Catalysed by glyceraldehyde 3-phosphate dehydrogenase (phosphorylating): I6N98_10010.
(3) 3-Phospho-D-glyceroyl phosphate <=> 3-Phospho-D-glycerate. ATP + 3-Phospho-D-glycerate <=> ADP + 3-Phospho-D-glyceroyl phosphate (R01512, EC 2.7.2.3). Catalysed by phosphoglycerate kinase: I6N98_16980.
(4) 3-Phospho-D-glycerate <=> 2-Phospho-D-glycerate. Reaction R01518.
(5) 2-Phospho-D-glycerate <=> Phosphoenolpyruvate. 2-Phospho-D-glycerate <=> Phosphoenolpyruvate + H2O (R00658, EC 4.2.1.11). Catalysed by enolase 1/2/3: eno (I6N98_05375).
(6) Phosphoenolpyruvate => Pyruvate. ATP + Pyruvate <=> ADP + Phosphoenolpyruvate (R00200, EC 2.7.1.40). Catalysed by pyruvate kinase: pyk (I6N98_10740), pyk (I6N98_17520).

Reaction sequence 8
(1) 3-Phospho-D-glycerate <=> 3-Phosphonooxypyruvate. 3-Phospho-D-glycerate + NAD+ <=> 3-Phosphonooxypyruvate + NADH + H+ (R01513, EC 1.1.1.95). Catalysed by D-3-phosphoglycerate dehydrogenase / 2-oxoglutarate reductase: serA (I6N98_16920).
(2) 3-Phosphonooxypyruvate <=> O-Phospho-L-serine. O-Phospho-L-serine + 2-Oxoglutarate <=> 3-Phosphonooxypyruvate + L-Glutamate (R04173, EC 2.6.1.52). Catalysed by phosphoserine aminotransferase: serC (I6N98_10640).
(3) O-Phospho-L-serine => L-Serine. O-Phospho-L-serine + H2O <=> L-Serine + Orthophosphate (R00582, EC 3.1.3.3). Catalysed by phosphoserine phosphatase: serB (I6N98_15310); phosphoserine / homoserine phosphotransferase: thrH (I6N98_09435).

Reaction sequence 9 (genes listed for only part of it)
(1) Chorismate => Anthranilate. Reaction R00985 or R00986.
(2) Anthranilate => N-(5-Phospho-D-ribosyl)anthranilate. N-(5-Phospho-D-ribosyl)anthranilate + Diphosphate <=> Anthranilate + 5-Phospho-alpha-D-ribose 1-diphosphate (R01073, EC 2.4.2.18). Catalysed by anthranilate phosphoribosyltransferase: trpD (I6N98_06005).
(3) N-(5-Phospho-D-ribosyl)anthranilate => 1-(2-Carboxyphenylamino)-1-deoxy-D-ribulose 5-phosphate. Reaction R03509.
(4) 1-(2-Carboxyphenylamino)-1-deoxy-D-ribulose 5-phosphate => Indoleglycerol phosphate. 1-(2-Carboxyphenylamino)-1-deoxy-D-ribulose 5-phosphate <=> Indoleglycerol phosphate + CO2 + H2O (R03508, EC 4.1.1.48). Catalysed by indole-3-glycerol phosphate synthase: trpC (I6N98_06010).
(5) Indoleglycerol phosphate => L-Tryptophan. L-Serine + Indoleglycerol phosphate <=> L-Tryptophan + D-Glyceraldehyde 3-phosphate + H2O (R02722, EC 4.2.1.20). Catalysed by tryptophan synthase alpha chain: I6N98_10200; tryptophan synthase beta chain: trpB (I6N98_10205).

Reaction sequence 10
(1) L-Glutamate => L-Glutamyl 5-phosphate. ATP + L-Glutamate <=> ADP + L-Glutamyl 5-phosphate (R00239, EC 2.7.2.11). Catalysed by glutamate 5-kinase: I6N98_14160.
(2) L-Glutamyl 5-phosphate => L-Glutamate 5-semialdehyde. L-Glutamate 5-semialdehyde + Orthophosphate + NADP+ <=> L-Glutamyl 5-phosphate + NADPH + H+ (R03313, EC 1.2.1.41). Catalysed by glutamate-5-semialdehyde dehydrogenase: I6N98_03235.
(3) L-Glutamate 5-semialdehyde => (S)-1-Pyrroline-5-carboxylate. L-Glutamate 5-semialdehyde <=> (S)-1-Pyrroline-5-carboxylate + H2O (R03314). Non-enzymatic.
(4) (S)-1-Pyrroline-5-carboxylate => L-Proline. L-Proline + NADP+ <=> (S)-1-Pyrroline-5-carboxylate + NADPH + H+ (R01251, EC 1.5.1.2). Catalysed by pyrroline-5-carboxylate reductase: I6N98_00650.

Reaction sequence 11
(1) L-Serine => O-Acetyl-L-serine. L-Serine + Acetyl-CoA <=> O-Acetyl-L-serine + CoA (R00586, EC 2.3.1.30). Catalysed by serine O-acetyltransferase: cysE (I6N98_03090), cysE (I6N98_03725).
(2) O-Acetyl-L-serine + Hydrogen sulfide => L-Cysteine. O-Acetyl-L-serine + Hydrogen sulfide <=> L-Cysteine + Acetate (R00897, EC 2.5.1.47). Catalysed by cysteine synthase: I6N98_05835.

Reaction sequence 12 (genes listed for only part of it)
(1) Oxaloacetate + Acetyl-CoA => Citrate. Reaction R00351.
(2) Citrate => Isocitrate. Citrate <=> cis-Aconitate + H2O (R01325, EC 4.2.1.3). Catalysed by aconitate hydratase 2 / 2-methylisocitrate dehydratase: acnB (I6N98_08025); aconitate hydratase A / 2-methylisocitrate dehydratase: acnA (I6N98_11315). Then: Isocitrate <=> cis-Aconitate + H2O (R01900, EC 4.2.1.3). Catalysed by aconitate hydratase 2 / 2-methylisocitrate dehydratase: acnB; aconitate hydratase A / 2-methylisocitrate dehydratase: acnA. Alternatively: Citrate <=> Isocitrate (R01324, EC 4.2.1.3). Catalysed by aconitate hydratase 2 / 2-methylisocitrate dehydratase: acnB; aconitate hydratase A / 2-methylisocitrate dehydratase: acnA.
(3) Isocitrate => 2-Oxoglutarate. Isocitrate + NADP+ <=> Oxalosuccinate + NADPH + H+ (R01899, EC 1.1.1.42). Catalysed by isocitrate dehydrogenase: icd (I6N98_09295). Then: Oxalosuccinate <=> 2-Oxoglutarate + CO2 (R00268, EC 1.1.1.42). Catalysed by isocitrate dehydrogenase: icd. Alternatively: Isocitrate + NADP+ <=> 2-Oxoglutarate + CO2 + NADPH + H+ (R00267, EC 1.1.1.42). Catalysed by isocitrate dehydrogenase: icd.

Reaction sequence 13 (genes listed for only part of it)
(1) Pyruvate => (R)-2-Methylmalate. Reaction R07399.
(2) (R)-2-Methylmalate => 2-Methylmaleate. (R)-2-Methylmalate <=> 2-Methylmaleate + H2O (R03896, EC 4.2.1.35). Catalysed by 3-isopropylmalate/(R)-2-methylmalate dehydratase large subunit: leuC (I6N98_10245); 3-isopropylmalate/(R)-2-methylmalate dehydratase small subunit: leuD (I6N98_10240).
(3) 2-Methylmaleate => D-erythro-3-Methylmalate. 2-Methylmaleate + H2O <=> D-erythro-3-Methylmalate (R03898, EC 4.2.1.35). Catalysed by 3-isopropylmalate/(R)-2-methylmalate dehydratase large subunit: leuC; 3-isopropylmalate/(R)-2-methylmalate dehydratase small subunit: leuD.
(4) D-erythro-3-Methylmalate => 2-Oxobutanoate. 2-Oxobutanoate + CO2 + NADH + H+ <=> D-erythro-3-Methylmalate + NAD+ (R00994, EC 1.1.1.85). Catalysed by 3-isopropylmalate dehydrogenase: leuB (I6N98_10235).

Reaction sequence 14 (genes listed for only part of it)
(1) Chorismate <=> Prephenate (R01715, EC 5.4.99.5). Catalysed by chorismate mutase / prephenate dehydratase: pheA (I6N98_10635).
(2) Prephenate => L-Arogenate. Reaction R01731.
(3) L-Arogenate => L-Tyrosine. L-Arogenate + NAD+ <=> L-Tyrosine + CO2 + NADH + H+ (R00732, EC 1.3.1.43). Catalysed by cyclohexadieny/prephenate dehydrogenase / 3-phosphoshikimate 1-carboxyvinyltransferase: aroA.

Reaction sequence 15 (genes listed for only part of it)
(1) Carbamoyl phosphate + L-Ornithine => L-Citrulline. Carbamoyl phosphate + L-Ornithine <=> Orthophosphate + L-Citrulline (R01398, EC 2.1.3.3). Catalysed by ornithine carbamoyltransferase: argF (I6N98_02860).
(2) L-Citrulline + L-Aspartate => N-(L-Arginino)succinate. Reaction R01954.
(3) N-(L-Arginino)succinate => L-Arginine + Fumarate. N-(L-Arginino)succinate <=> Fumarate + L-Arginine (R01086, EC 4.3.2.1). Catalysed by argininosuccinate lyase: argH (I6N98_17885).

Further reactions
  L-Homoserine => O-Succinyl-L-homoserine. Succinyl-CoA + L-Homoserine <=> CoA + O-Succinyl-L-homoserine (R01777, EC 2.3.1.46). Catalysed by homoserine O-acetyltransferase/O-succinyltransferase: I6N98_00635.
  L-Homoserine => O-Phospho-L-homoserine. ATP + L-Homoserine <=> ADP + O-Phospho-L-homoserine (R01771, EC 2.7.1.39). Catalysed by phosphoserine / homoserine phosphotransferase: thrH.
  L-Homocysteine => L-Methionine. 5-Methyltetrahydrofolate + L-Homocysteine <=> Tetrahydrofolate + L-Methionine (R00946, EC 2.1.1.13). Catalysed by 5-methyltetrahydrofolate--homocysteine methyltransferase: metH (I6N98_08760).
  N-Acetyl-L-citrulline => L-Citrulline. N-Acetyl-L-citrulline + H2O <=> Acetate + L-Citrulline (R09107, EC 3.5.1.16). Catalysed by acetylornithine deacetylase: argE.
  L-Threonine => 2-Oxobutanoate. L-Threonine <=> 2-Oxobutanoate + Ammonia (R00996, EC 4.3.1.19). Catalysed by threonine dehydratase: ilvA (I6N98_17225).
  Prephenate => Phenylpyruvate. Prephenate <=> Phenylpyruvate + H2O + CO2 (R01373, EC 4.2.1.51). Catalysed by chorismate mutase / prephenate dehydratase: pheA.
  Prephenate => 3-(4-Hydroxyphenyl)pyruvate. Prephenate + NAD+ <=> 3-(4-Hydroxyphenyl)pyruvate + CO2 + NADH + H+ (R01728, EC 1.3.1.12). Catalysed by cyclohexadieny/prephenate dehydrogenase / 3-phosphoshikimate 1-carboxyvinyltransferase: aroA.
  L-Arogenate => L-Phenylalanine. L-Arogenate <=> L-Phenylalanine + H2O + CO2 (R00691, EC 4.2.1.51). Catalysed by chorismate mutase / prephenate dehydratase: pheA.
  Pyruvate => Oxaloacetate. ATP + Pyruvate + HCO3- <=> ADP + Orthophosphate + Oxaloacetate (R00344, EC 6.4.1.1). Catalysed by pyruvate carboxylase subunit A: I6N98_11255; pyruvate carboxylase subunit B: oadA (I6N98_11250).
  3-Methyl-2-oxobutanoic acid => alpha-Isopropylmalate. alpha-Isopropylmalate + CoA <=> Acetyl-CoA + 3-Methyl-2-oxobutanoic acid + H2O (R01213, EC 2.3.3.13). Catalysed by 2-isopropylmalate synthase: leuA (I6N98_05520).
  alpha-Isopropylmalate => (2R,3S)-3-Isopropylmalate. (2R,3S)-3-Isopropylmalate <=> alpha-Isopropylmalate (R10170, EC 4.2.1.33). Catalysed by 3-isopropylmalate/(R)-2-methylmalate dehydratase large subunit: leuC; 3-isopropylmalate/(R)-2-methylmalate dehydratase small subunit: leuD.
  (2R,3S)-3-Isopropylmalate => 4-Methyl-2-oxopentanoate. (2R,3S)-3-Isopropylmalate + NAD+ <=> 4-Methyl-2-oxopentanoate + CO2 + NADH + H+ (R10052, EC 1.1.1.85). Catalysed by 3-isopropylmalate dehydrogenase: leuB.
  L-Glutamate => L-Glutamine. ATP + L-Glutamate + Ammonia <=> ADP + Orthophosphate + L-Glutamine (R00253, EC 6.3.1.2). Catalysed by glutamine synthetase: glnA (I6N98_02415).
  L-Glutamine => L-Glutamate. 2 L-Glutamate + NADP+ <=> L-Glutamine + 2-Oxoglutarate + NADPH + H+ (R00114, EC 1.4.1.13). Catalysed by glutamate synthase (NADPH) large chain: gltB (I6N98_03685).
  Glycine <=> L-Serine. 5,10-Methylenetetrahydrofolate + Glycine + H2O <=> Tetrahydrofolate + L-Serine (R00945, EC 2.1.2.1). Catalysed by glycine hydroxymethyltransferase: I6N98_01660.
  L-Serine => Pyruvate. L-Serine <=> Pyruvate + Ammonia (R00220, EC 4.3.1.19). Catalysed by threonine dehydratase: ilvA.
  (S)-1-Pyrroline-5-carboxylate => L-Proline. L-Proline + NAD+ <=> (S)-1-Pyrroline-5-carboxylate + NADH + H+ (R01248, EC 1.5.1.2). Catalysed by pyrroline-5-carboxylate reductase: I6N98_00650.
  O-Phospho-L-serine => L-Cysteine. O-Phospho-L-serine + Hydrogen sulfide <=> L-Cysteine + Orthophosphate (R07274, EC 2.5.1.47). Catalysed by cysteine synthase: I6N98_05835.
  O-Acetyl-L-serine => S-Sulfo-L-cysteine. O-Acetyl-L-serine + Thiosulfate <=> S-Sulfo-L-cysteine + Acetate (R03132, EC 2.5.1.144). Catalysed by S-sulfo-L-cysteine synthase (O-acetyl-L-serine-dependent): cysM (I6N98_05045).
  L-Histidinol => L-Histidine. L-Histidinol + 2 NAD+ + H2O <=> L-Histidine + 2 NADH + 2 H+ (R01158, EC 1.1.1.23). Catalysed by histidinol dehydrogenase: hisD.

This pathway is Biosynthesis of amino acids - Spongiibacter nanhainus.
KEGG pathway snan01230
Class: Pathway map

Modules complete in this genome
  Valine/isoleucine biosynthesis, pyruvate => valine / 2-oxobutanoate => isoleucine (M00019)
  Serine biosynthesis, glycerate-3P => serine (M00020)
  Cysteine biosynthesis, serine => cysteine (M00021)
  Shikimate pathway, phosphoenolpyruvate + erythrose-4P => chorismate (M00022)
  Tryptophan biosynthesis, chorismate => tryptophan (M00023)
  Histidine biosynthesis, PRPP => histidine (M00026)
  Ornithine biosynthesis, glutamate => ornithine (M00028)
  Ectoine biosynthesis, aspartate => ectoine (M00033)
  Citrate cycle, first carbon oxidation, oxaloacetate => 2-oxoglutarate (M00010)
  Glycolysis, core module involving three-carbon compounds (M00002)
  Pentose phosphate pathway, non-oxidative phase, fructose-6P => ribose-5P (M00007)
  Proline biosynthesis, glutamate => proline (M00015)
  Lysine biosynthesis, succinyl-DAP pathway, aspartate => lysine (M00016)
  Isoleucine biosynthesis, threonine => 2-oxobutanoate => isoleucine (M00570)
  Leucine biosynthesis, 2-oxoisovalerate => 2-oxoisocaproate (M00432)
